AAA027M14_SEED_model (joshamilton/Hamilton_acI_2017): genome-scale metabolic model of an organism or community that the file does not name
File AAA027M14.xml in the GitHub repository joshamilton/Hamilton_acI_2017.

The model has 483 reactions, 656 metabolites and 296 genes. Metabolites by compartment: cytosol_0 554, extracellular_0 102.
The model file names no subsystems; reactions are grouped by the subsystem or pathway that their identifiers have in BiGG, VMH, KEGG or MetaCyc, so a group may be only a fragment of its pathway.

Subsystems (reactions, genes):
- Reactions with no subsystem: 108, 74
- Transport: 54, 41
- Exchange and demand reactions: 51, 0
- Purine metabolism: 34, 25
- Pyrimidine metabolism: 16, 17
- Glycine, serine and threonine metabolism: 12, 16
- Phenylalanine, tyrosine and tryptophan biosynthesis: 12, 12
- Arginine and proline metabolism: 11, 7
- Terpenoid backbone biosynthesis: 10, 6
- Cysteine and methionine metabolism: 9, 7
- Folate biosynthesis: 9, 5
- Histidine metabolism: 9, 9
- Fatty acid biosynthesis: 7, 6
- Pantothenate and CoA biosynthesis: 7, 4
- Citrate cycle (TCA cycle): 6, 6
- Ubiquinone and other terpenoid-quinone biosynthesis: 6, 6
- Glycolysis / Gluconeogenesis: 6, 8
- Fatty acid elongation: 6, 2
- Pentose phosphate pathway: 6, 7
- Valine, leucine and isoleucine biosynthesis: 6, 3
- Vitamin B6 metabolism: 6, 6
- Valine, leucine and isoleucine degradation: 5, 3
- One carbon pool by folate: 5, 3
- Pyruvate metabolism: 5, 6
- Peptidoglycan biosynthesis: 5, 3
- Nicotinate and nicotinamide metabolism: 5, 6
- Amino sugar and nucleotide sugar metabolism: 4, 3
- Alanine, aspartate and glutamate metabolism: 4, 4
- Fructose and mannose metabolism: 4, 5
- Lysine biosynthesis: 4, 3
- Galactose metabolism: 3, 3
- Carotenoid biosynthesis: 3, 1
- D-Glutamine and D-glutamate metabolism: 3, 3
- Propanoate metabolism: 3, 1
- Pentose and glucuronate interconversions: 2, 2
- Lysine degradation: 2, 1
- Glycerophospholipid metabolism: 2, 1
- Methane metabolism: 2, 2
- Porphyrin and chlorophyll metabolism: 2, 2
- Carbon fixation in photosynthetic organisms: 2, 3
- Glyoxylate and dicarboxylate metabolism: 2, 2
- Nitrogen metabolism: 2, 1
- Starch and sucrose metabolism: 2, 2
- Tryptophan metabolism: 2, 2
- Streptomycin biosynthesis: 1, 4
- superpathway of chorismate metabolism: 1, 1
- D-Alanine metabolism: 1, 1
- beta-Alanine metabolism: 1, 1
- Glycerolipid metabolism: 1, 1
- ophiobolin F biosynthesis: 1, 1
- Glutathione metabolism: 1, 1
- Ascorbate and aldarate metabolism: 1, 1
- ATP biosynthesis: 1, 6
- sedoheptulose bisphosphate bypass: 1, 1
- Fatty Acid Degradation: 1, 2
- aerobic respiration I (cytochrome c): 1, 1
- superpathway of histidine, purine, and pyrimidine biosynthesis: 1, 2
- Phenylalanine metabolism: 1, 1
- enterobacterial common antigen biosynthesis: 1, 2
- (aminomethyl)phosphonate degradation: 1, 1
- acetoin degradation: 1, 2
- aminopropanol phosphate biosynthesis II: 1, 0
- Tropane, piperidine and pyridine alkaloid biosynthesis: 1, 0

Biomass reaction GramNegativeBiomass auto biomass: 0.010648 Dianteisoheptadecanoylphosphatidylglycerol + 0.00309647 FAD + 0.00309647 2-Demethylmenaquinone 8 + 0.241799 L-Isoleucine + 0.50987 Glycine + 0.010648 Diisoheptadecanoylphosphatidylethanolamine + 0.00309647 NADP + 0.427934 L-Alanine + Protein biosynthesis + 0.0761465 L-Cysteine + 0.010648 Diisoheptadecanoylphosphatidylglycerol + 0.00309647 Zn2+ + 0.0250106 core oligosaccharide lipid A + 35.5403 H2O + 0.127801 L-Methionine + 0.154519 L-Phenylalanine + 0.0160207 dGTP + 0.0250106 Peptidoglycan polymer (n subunits) + 0.120677 L-Tyrosine + 0.00309647 CoA + 0.010648 Dianteisoheptadecanoylphosphatidylethanolamine + 0.00309647 Siroheme + 0.135407 GTP + 0.00309647 Cl- + 0.00309647 5-Methyltetrahydrofolate + 0.184355 L-Proline + 0.0908319 UTP + 0.00309647 Tetrahydrofolate + 0.00309647 Cu2+ + 0.352233 L-Valine + 0.010648 Stearoylcardiolipin (B. subtilis) + 0.00309647 10-Formyltetrahydrofolate + 0.375389 L-Leucine + 0.00309647 Spermidine + 0.00309647 Mn2+ + 0.00309647 Mg + 0.200831 L-Aspartate + 0.211073 L-Threonine + 0.285438 L-Lysine + 0.00309647 Putrescine + 0.00309647 Sulfate + 0.010648 Phosphatidylglycerol dioctadecanoyl + 0.010648 Isoheptadecanoylcardiolipin (B. subtilis) + 0.0792636 L-Histidine + 0.0472019 L-Tryptophan + RNA transcription + 0.00309647 TPP + 0.200831 L-Asparagine + 0.0250106 Bactoprenyl diphosphate + 0.179456 L-Serine + 0.219088 L-Glutamine + DNA replication + 0.00309647 Riboflavin + 0.00309647 Ca2+ + 0.0160207 dCTP + 0.00309647 Fe2+ + 0.010648 Anteisoheptadecanoylcardiolipin (B. subtilis) + 0.00309647 GSH + 0.00309647 Pyridoxal phosphate + 0.00309647 NAD + 0.00309647 Calomide + 0.00309647 Menaquinone 8 + 0.0160207 TTP + 0.00309647 Co2+ + 0.00309647 K+ + 0.0160207 dATP + 0.00309647 Ubiquinone-8 + 40.1102 ATP + 0.00309647 fe3 + 0.00309647 ACP + 0.00309647 S-Adenosyl-L-methionine + 0.0841036 CTP + 0.010648 phosphatidylethanolamine dioctadecanoyl + 0.246697 L-Arginine + 0.00309647 Heme + 0.219088 L-Glutamate => 40 ADP + 0.0250106 Peptidoglycan polymer (n-1 subunits) + 0.00309647 Dimethylbenzimidazole + 40 H+ + 0.00309647 Cobinamide + 0.00309647 apo-ACP + Biomass + 0.484601 PPi + 39.9969 Phosphate